Fatty acid biosynthesis in Streptococcus agalactiae GB00965
Subsystem of AGORA2 Streptococcus agalactiae GB00965, a genome-scale metabolic model of Streptococcus agalactiae GB00965, version 2.01. It holds 3 reactions and 1 gene.

- 3-Hydroxy-OPC4-CoA + NAD+ ⇌ 3-Oxo-OPC4-CoA + H+ + NADH in the cytosol. 3-Hydroxy-OPC4-CoA :NAD+ Oxidoreductase, encoded by SAG0373_RS0109465.
- 3-Hydroxy-OPC6-CoA + NAD+ ⇌ 3-Oxo-OPC6-CoA + H+ + NADH in the cytosol. 3-Hydroxy-OPC6-CoA:NAD+ Oxidoreductase, encoded by SAG0373_RS0109465.
- 3-Hydroxy-OPC8-CoA + NAD+ ⇌ 3-Oxo-OPC8-CoA + H+ + NADH in the cytosol. 3-Hydroxy-OPC8-CoA:NAD+ Oxidoreductase, encoded by SAG0373_RS0109465.